8-amino-7-oxononanoate biosynthesis I in an organism or community that the file does not name
Subsystem of GCA_003315195.1 (dienerlab/2026_strain_course), a genome-scale metabolic model of an organism or community that the file does not name. It holds 75 reactions and 13 genes.

reaction | equation | compartment | EC | gene rule | PMID
Dodecanoyl-[acyl-carrier protein]:malonyl-CoA C-acyltransferase(decarboxylating, oxoacyl- and enoyl-reducing) | H+ + NADH + (2E)-Dodecenoyl-[acp] -> NAD + Dodecanoyl-ACP | cytosol | 2.3.1.85, 2.3.1.86 | QNRV01000002_1_2 or QNRV01000006_1_3 or QNRV01000006_1_4 or QNRV01000015_1_13 or QNRV01000019_1_58 or QNRV01000027_1_21 or QNRV01000027_1_22 or QNRV01000045_1_9 | -
dodecanoyl-[acyl-carrier-protein]:malonyl-[acyl-carrier-protein] C-acyltransferase (decarboxylating) | H+ + Dodecanoyl-ACP + Malonyl-acyl-carrierprotein- -> CO2 + 3-oxotetradecanoyl-acp + ACP | cytosol | 2.3.1.179, 2.3.1.41 | QNRV01000001_1_65 or QNRV01000002_1_2 or QNRV01000004_1_17 or QNRV01000004_1_21 or QNRV01000006_1_3 or QNRV01000006_1_4 or QNRV01000015_1_13 or QNRV01000027_1_21 or QNRV01000027_1_22 or QNRV01000045_1_9 | -
(3R)-3-Hydroxytetradecanoyl-[acyl-carrier-protein]:NADP+ oxidoreductase | NADP + HMA <-> H+ + NADPH + 3-oxotetradecanoyl-acp | cytosol | 2.3.1.85, 2.3.1.86 | QNRV01000001_1_66 or QNRV01000002_1_2 or QNRV01000004_1_19 or QNRV01000006_1_3 or QNRV01000006_1_4 or QNRV01000015_1_13 or QNRV01000027_1_21 or QNRV01000027_1_22 or QNRV01000045_1_9 | -
(3R)-3-Hydroxybutanoyl-[acyl-carrier-protein] hydro-lyase | (R)-3-Hydroxybutanoyl-[acyl-carrier protein] -> H2O + But-2-enoyl-[acyl-carrier protein] | cytosol | 4.2.1.59 | - | -
Butyryl-[acyl-carrier protein]:malonyl-CoA C-acyltransferase(decarboxylating, oxoacyl- and enoyl-reducing) | H+ + NADH + But-2-enoyl-[acyl-carrier protein] -> NAD + Butyryl-ACP | cytosol | 2.3.1.85, 2.3.1.86 | QNRV01000002_1_2 or QNRV01000006_1_3 or QNRV01000006_1_4 or QNRV01000015_1_13 or QNRV01000019_1_58 or QNRV01000027_1_21 or QNRV01000027_1_22 or QNRV01000045_1_9 | -
butyryl-[acyl-carrier protein]:malonyl-[acyl-carrier-protein] C-acyltransferase (decarboxylating) | H+ + Butyryl-ACP + Malonyl-acyl-carrierprotein- -> CO2 + 3-Oxohexanoyl-[acp] + ACP | cytosol | 2.3.1.179, 2.3.1.41 | QNRV01000001_1_65 or QNRV01000002_1_2 or QNRV01000004_1_17 or QNRV01000004_1_21 or QNRV01000006_1_3 or QNRV01000006_1_4 or QNRV01000015_1_13 or QNRV01000027_1_21 or QNRV01000027_1_22 or QNRV01000045_1_9 | -
(3R)-3-Hydroxyhexanoyl-[acyl-carrier-protein]:NADP+ oxidoreductase | NADP + D-3-Hydroxyhexanoyl-[acp] <-> H+ + NADPH + 3-Oxohexanoyl-[acp] | cytosol | 2.3.1.85, 2.3.1.86 | QNRV01000001_1_66 or QNRV01000002_1_2 or QNRV01000004_1_19 or QNRV01000006_1_3 or QNRV01000006_1_4 or QNRV01000015_1_13 or QNRV01000027_1_21 or QNRV01000027_1_22 or QNRV01000045_1_9 | -
3-hydroxyacyl-[acyl-carrier-protein] dehydratase (n-C4:0) | (R)-3-Hydroxyacyl-[acyl-carrier protein] <-> H2O + But-2-enoyl-[acyl-carrier protein] | cytosol | 4.2.1.59 | - | -
(3R)-3-Hydroxybutanoyl-[acyl-carrier-protein] hydro-lyase | D-3-Hydroxyhexanoyl-[acp] <-> H2O + (2E)-Hexenoyl-[acp] | cytosol | 2.3.1.85, 2.3.1.86 | QNRV01000002_1_2 or QNRV01000006_1_3 or QNRV01000006_1_4 or QNRV01000015_1_13 or QNRV01000027_1_21 or QNRV01000027_1_22 or QNRV01000045_1_9 | -
Hexanoyl-[acyl-carrier protein]:malonyl-CoA C-acyltransferase(decarboxylating, oxoacyl- and enoyl-reducing) | H+ + NADH + (2E)-Hexenoyl-[acp] -> NAD + Hexanoyl-ACP | cytosol | 2.3.1.85, 2.3.1.86 | QNRV01000002_1_2 or QNRV01000006_1_3 or QNRV01000006_1_4 or QNRV01000015_1_13 or QNRV01000019_1_58 or QNRV01000027_1_21 or QNRV01000027_1_22 or QNRV01000045_1_9 | -
hexanoyl-[acyl-carrier protein]:malonyl-[acyl-carrier-protein] C-acyltransferase (decarboxylating) | H+ + Hexanoyl-ACP + Malonyl-acyl-carrierprotein- -> CO2 + 3-oxooctanoyl-acp + ACP | cytosol | 2.3.1.179, 2.3.1.41 | QNRV01000001_1_65 or QNRV01000002_1_2 or QNRV01000004_1_17 or QNRV01000004_1_21 or QNRV01000006_1_3 or QNRV01000006_1_4 or QNRV01000015_1_13 or QNRV01000027_1_21 or QNRV01000027_1_22 or QNRV01000045_1_9 | -
(3R)-3-Hydroxyoctanoyl-[acyl-carrier-protein]:NADP+ oxidoreductase | NADP + (R)-3-Hydroxyoctanoyl-[acyl-carrier protein] <-> H+ + NADPH + 3-oxooctanoyl-acp | cytosol | 2.3.1.85, 2.3.1.86 | QNRV01000001_1_66 or QNRV01000002_1_2 or QNRV01000004_1_19 or QNRV01000006_1_3 or QNRV01000006_1_4 or QNRV01000015_1_13 or QNRV01000027_1_21 or QNRV01000027_1_22 or QNRV01000045_1_9 | -
(3R)-3-Hydroxypalmitoyl-[acyl-carrier-protein] hydro-lyase | R-3-hydroxypalmitoyl-acyl-carrierprotein- <-> H2O + (2E)-Hexadecenoyl-[acp] | cytosol | 2.3.1.85, 2.3.1.86 | QNRV01000002_1_2 or QNRV01000006_1_3 or QNRV01000006_1_4 or QNRV01000015_1_13 or QNRV01000027_1_21 or QNRV01000027_1_22 or QNRV01000045_1_9 | -
Hexadecanoyl-[acyl-carrier protein]:malonyl-CoA C-acyltransferase(decarboxylating, oxoacyl- and enoyl-reducing) | H+ + NADH + (2E)-Hexadecenoyl-[acp] -> NAD + hexadecanoyl-acp | cytosol | 2.3.1.85, 2.3.1.86 | QNRV01000002_1_2 or QNRV01000006_1_3 or QNRV01000006_1_4 or QNRV01000015_1_13 or QNRV01000019_1_58 or QNRV01000027_1_21 or QNRV01000027_1_22 or QNRV01000045_1_9 | -
trans hexadecenoyl-[acp] reductase | H+ + NADH + (2E)-Hexadecenoyl-[acp] -> NAD + Palmitoyl-ACP | cytosol | 1.3.1.9 | QNRV01000019_1_58 | -
3-oxoacyl-[acyl-carrier-protein] synthase (n-C18:0) | H+ + Malonyl-acyl-carrierprotein- + Palmitoyl-ACP -> CO2 + ACP + 3-Oxooctadecanoyl-[acyl-carrier protein] | cytosol | 2.3.1.179, 2.3.1.41 | QNRV01000001_1_65 or QNRV01000004_1_17 | -
3-oxoacyl-[acyl-carrier-protein] reductase (n-C18:0) | H+ + NADPH + 3-Oxooctadecanoyl-[acyl-carrier protein] <-> NADP + R-3-Hydroxyoctadecanoyl-acyl-carrierprotein- | cytosol | 1.1.1.100 | QNRV01000001_1_66 or QNRV01000004_1_19 | -
3-hydroxyacyl-[acyl-carrier-protein] dehydratase (n-C18:0) | R-3-Hydroxyoctadecanoyl-acyl-carrierprotein- -> H2O + trans-octadec-2-enoyl-[acyl-carrier protein] | cytosol | 4.2.1.59 | - | -
(3R)-3-Hydroxybutanoyl-[acyl-carrier-protein] hydro-lyase | (R)-3-Hydroxyoctanoyl-[acyl-carrier protein] -> H2O + (2E)-Octenoyl-[acp] | cytosol | 2.3.1.85, 2.3.1.86 | QNRV01000002_1_2 or QNRV01000006_1_3 or QNRV01000006_1_4 or QNRV01000015_1_13 or QNRV01000027_1_21 or QNRV01000027_1_22 or QNRV01000045_1_9 | -
Octanoyl-[acyl-carrier protein]:malonyl-CoA C-acyltransferase(decarboxylating, oxoacyl- and enoyl-reducing) | H+ + NADH + (2E)-Octenoyl-[acp] -> NAD + Octanoyl-ACP | cytosol | 2.3.1.85, 2.3.1.86 | QNRV01000002_1_2 or QNRV01000006_1_3 or QNRV01000006_1_4 or QNRV01000015_1_13 or QNRV01000019_1_58 or QNRV01000027_1_21 or QNRV01000027_1_22 or QNRV01000045_1_9 | -
Octanoyl-[acyl-carrier protein]:malonyl-[acyl-carrier-protein] C-acyltransferase (decarboxylating) | H+ + Octanoyl-ACP + Malonyl-acyl-carrierprotein- -> CO2 + 3-oxodecanoyl-acp + ACP | cytosol | 2.3.1.179, 2.3.1.41 | QNRV01000001_1_65 or QNRV01000002_1_2 or QNRV01000004_1_17 or QNRV01000004_1_21 or QNRV01000006_1_3 or QNRV01000006_1_4 or QNRV01000015_1_13 or QNRV01000027_1_21 or QNRV01000027_1_22 or QNRV01000045_1_9 | -
(3R)-3-Hydroxydecanoyl-[acyl-carrier-protein]:NADP+ oxidoreductase | H+ + NADPH + 3-oxodecanoyl-acp -> NADP + (R)-3-Hydroxydecanoyl-[acyl-carrier protein] | cytosol | 2.3.1.85, 2.3.1.86 | QNRV01000001_1_66 or QNRV01000002_1_2 or QNRV01000004_1_19 or QNRV01000006_1_3 or QNRV01000006_1_4 or QNRV01000015_1_13 or QNRV01000027_1_21 or QNRV01000027_1_22 or QNRV01000045_1_9 | -
(3R)-3-Hydroxybutanoyl-[acyl-carrier-protein] hydro-lyase | (R)-3-Hydroxydecanoyl-[acyl-carrier protein] <-> H2O + (2E)-Decenoyl-[acp] | cytosol | 2.3.1.85, 2.3.1.86 | QNRV01000002_1_2 or QNRV01000006_1_3 or QNRV01000006_1_4 or QNRV01000015_1_13 or QNRV01000027_1_21 or QNRV01000027_1_22 or QNRV01000045_1_9 | -
Decanoyl-[acyl-carrier protein]:malonyl-CoA C-acyltransferase(decarboxylating, oxoacyl- and enoyl-reducing) | H+ + NADH + (2E)-Decenoyl-[acp] -> NAD + Decanoyl-ACP | cytosol | 2.3.1.85, 2.3.1.86 | QNRV01000002_1_2 or QNRV01000006_1_3 or QNRV01000006_1_4 or QNRV01000015_1_13 or QNRV01000019_1_58 or QNRV01000027_1_21 or QNRV01000027_1_22 or QNRV01000045_1_9 | -
Decanoyl-[acyl-carrier protein]:malonyl-[acyl-carrier-protein] C-acyltransferase (decarboxylating) | H+ + Decanoyl-ACP + Malonyl-acyl-carrierprotein- -> CO2 + 3-oxododecanoyl-acp + ACP | cytosol | 2.3.1.179, 2.3.1.41 | QNRV01000001_1_65 or QNRV01000002_1_2 or QNRV01000004_1_17 or QNRV01000004_1_21 or QNRV01000006_1_3 or QNRV01000006_1_4 or QNRV01000015_1_13 or QNRV01000027_1_21 or QNRV01000027_1_22 or QNRV01000045_1_9 | -
(3R)-3-Hydroxydodecanoyl-[acyl-carrier-protein]:NADP+ oxidoreductase | NADP + D-3-Hydroxydodecanoyl-[acp] <-> H+ + NADPH + 3-oxododecanoyl-acp | cytosol | 2.3.1.85, 2.3.1.86 | QNRV01000001_1_66 or QNRV01000002_1_2 or QNRV01000004_1_19 or QNRV01000006_1_3 or QNRV01000006_1_4 or QNRV01000015_1_13 or QNRV01000027_1_21 or QNRV01000027_1_22 or QNRV01000045_1_9 | -
(3R)-3-Hydroxypalmitoyl-[acyl-carrier-protein] hydro-lyase | HMA <-> H2O + (2E)-Tetradecenoyl-[acp] | cytosol | 2.3.1.85, 2.3.1.86 | QNRV01000002_1_2 or QNRV01000006_1_3 or QNRV01000006_1_4 or QNRV01000015_1_13 or QNRV01000027_1_21 or QNRV01000027_1_22 or QNRV01000045_1_9 | -
Tetradecanoyl-[acyl-carrier protein]:malonyl-CoA C-acyltransferase(decarboxylating, oxoacyl- and enoyl-reducing) | H+ + NADH + (2E)-Tetradecenoyl-[acp] -> NAD + Myristoyl-ACP | cytosol | 2.3.1.85, 2.3.1.86 | QNRV01000002_1_2 or QNRV01000006_1_3 or QNRV01000006_1_4 or QNRV01000015_1_13 or QNRV01000019_1_58 or QNRV01000027_1_21 or QNRV01000027_1_22 or QNRV01000045_1_9 | -
Tetradecanoyl-[acyl-carrier protein]:malonyl-[acyl-carrier-protein] C-acyltransferase (decarboxylating) | H+ + Myristoyl-ACP + Malonyl-acyl-carrierprotein- -> CO2 + 3-oxohexadecanoyl-acp + ACP | cytosol | 2.3.1.179, 2.3.1.41 | QNRV01000001_1_65 or QNRV01000002_1_2 or QNRV01000004_1_17 or QNRV01000004_1_21 or QNRV01000006_1_3 or QNRV01000006_1_4 or QNRV01000015_1_13 or QNRV01000027_1_21 or QNRV01000027_1_22 or QNRV01000045_1_9 | -
(3R)-3-Hydroxypalmitoyl-[acyl-carrier-protein]:NADP+ oxidoreductase | NADP + R-3-hydroxypalmitoyl-acyl-carrierprotein- <-> H+ + NADPH + 3-oxohexadecanoyl-acp | cytosol | 2.3.1.85, 2.3.1.86 | QNRV01000001_1_66 or QNRV01000002_1_2 or QNRV01000004_1_19 or QNRV01000006_1_3 or QNRV01000006_1_4 or QNRV01000015_1_13 or QNRV01000027_1_21 or QNRV01000027_1_22 or QNRV01000045_1_9 | -
(3R)-3-Hydroxybutanoyl-[acyl-carrier protein]:NADP+ oxidoreductase | NADP + (R)-3-Hydroxybutanoyl-[acyl-carrier protein] <-> H+ + NADPH + Acetoacetyl-ACP | cytosol | 2.3.1.85, 2.3.1.86 | QNRV01000001_1_66 or QNRV01000002_1_2 or QNRV01000004_1_19 or QNRV01000006_1_3 or QNRV01000006_1_4 or QNRV01000015_1_13 or QNRV01000027_1_21 or QNRV01000027_1_22 or QNRV01000045_1_9 | -
Acyl-[acyl-carrier-protein]:malonyl-[acyl-carrier-protein] C-acyltransferase (decarboxylating) | H+ + Malonyl-acyl-carrierprotein- + Acetyl-ACP -> CO2 + Acetoacetyl-ACP + ACP | cytosol | 2.3.1.179, 2.3.1.41 | QNRV01000001_1_65 or QNRV01000002_1_2 or QNRV01000004_1_17 or QNRV01000004_1_21 or QNRV01000006_1_3 or QNRV01000006_1_4 or QNRV01000015_1_13 or QNRV01000027_1_21 or QNRV01000027_1_22 or QNRV01000045_1_9 | -
4-methyl-3-oxo-hexanoyl-ACP:NADP+ oxidoreductase | H+ + NADPH + 4-methyl-3-oxo-hexanoyl-ACP <-> NADP + 4-methyl-3-hydroxy-hexanoyl-ACP | cytosol | 1.1.1.100 | QNRV01000001_1_66 or QNRV01000004_1_19 | -
6-methyl-3-oxo-octanoyl-ACP:NADP+ oxidoreductase | H+ + NADPH + 6-methyl-3-oxo-octanoyl-ACP <-> NADP + 6-methyl-3-hydroxy-octanoyl-ACP | cytosol | 1.1.1.100 | QNRV01000001_1_66 or QNRV01000004_1_19 | -
8-methyl-3-oxo-decanoyl-ACP:NADP+ oxidoreductase | H+ + NADPH + 8-methyl-3-oxo-decanoyl-ACP <-> NADP + 8-methyl-3-hydroxy-decanoyl-ACP | cytosol | 1.1.1.100 | QNRV01000001_1_66 or QNRV01000004_1_19 | -
10-methyl-3-oxo-dodecanoyl-ACP:NADP+ oxidoreductase | H+ + NADPH + 10-methyl-3-oxo-dodecanoyl-ACP <-> NADP + 10-methyl-3-hydroxy-dodecanoyl-ACP | cytosol | 1.1.1.100 | QNRV01000001_1_66 or QNRV01000004_1_19 | -
12-methyl-3-oxo-tetra-decanoyl-ACP:NADP+ oxidoreductase | H+ + NADPH + 12-methyl-3-oxo-tetra-decanoyl-ACP <-> NADP + 12-methyl-3-hydroxy-tetra-decanoyl-ACP | cytosol | 1.1.1.100 | QNRV01000001_1_66 or QNRV01000004_1_19 | -
14-methyl-3-oxo-hexa-decanoyl-ACP:NADP+ oxidoreductase | H+ + NADPH + 14-methyl-3-oxo-hexa-decanoyl-ACP <-> NADP + 14-methyl-3-hydroxy-hexa-decanoyl-ACP | cytosol | 1.1.1.100 | QNRV01000001_1_66 or QNRV01000004_1_19 | -
5-methyl-3-oxo-hexanoyl-ACP:NADP+ oxidoreductase | H+ + NADPH + 5-methyl-3-oxo-hexanoyl-ACP <-> NADP + 5-methyl-3-hydroxy-hexanoyl-ACP | cytosol | 1.1.1.100 | QNRV01000001_1_66 or QNRV01000004_1_19 | -
7-methyl-3-oxo-octanoyl-ACP:NADP+ oxidoreductase | H+ + NADPH + 7-methyl-3-oxo-octanoyl-ACP <-> NADP + 7-methyl-3-hydroxy-octanoyl-ACP | cytosol | 1.1.1.100 | QNRV01000001_1_66 or QNRV01000004_1_19 | -
9-methyl-3-oxo-decanoyl-ACP:NADP+ oxidoreductase | H+ + NADPH + 9-methyl-3-oxo-decanoyl-ACP <-> NADP + 9-methyl-3-hydroxy-decanoyl-ACP | cytosol | 1.1.1.100 | QNRV01000001_1_66 or QNRV01000004_1_19 | -
11-methyl-3-oxo-dodecanoyl-ACP:NADP+ oxidoreductase | H+ + NADPH + 11-methyl-3-oxo-dodecanoyl-ACP <-> NADP + 11-methyl-3-hydroxy-dodecanoyl-ACP | cytosol | 1.1.1.100 | QNRV01000001_1_66 or QNRV01000004_1_19 | -
13-methyl-3-oxo-tetra-decanoyl-ACP:NADP+ oxidoreductase | H+ + NADPH + 13-methyl-3-oxo-tetra-decanoyl-ACP <-> NADP + 13-methyl-3-hydroxy-tetra-decanoyl-ACP | cytosol | 1.1.1.100 | QNRV01000001_1_66 or QNRV01000004_1_19 | -
15-methyl-3-oxo-hexa-decanoyl-ACP:NADP+ oxidoreductase | H+ + NADPH + 15-methyl-3-oxo-hexa-decanoyl-ACP <-> NADP + 15-methyl-3-hydroxy-hexa-decanoyl-ACP | cytosol | 1.1.1.100 | QNRV01000001_1_66 or QNRV01000004_1_19 | -
4-methyl-3-oxo-pentanoyl-ACP:NADP+ oxidoreductase | H+ + NADPH + 4-methyl-3-oxo-pentanoyl-ACP <-> NADP + 4-methyl-3-hydroxy-pentanoyl-ACP | cytosol | 1.1.1.100 | QNRV01000001_1_66 or QNRV01000004_1_19 | -
6-methyl-3-oxo-heptanoyl-ACP:NADP+ oxidoreductase | H+ + NADPH + 6-methyl-3-oxo-heptanoyl-ACP <-> NADP + 6-methyl-3-hydroxy-heptanoyl-ACP | cytosol | 1.1.1.100 | QNRV01000001_1_66 or QNRV01000004_1_19 | -
8-methyl-3-oxo-nonanoyl-ACP:NADP+ oxidoreductase | H+ + NADPH + 8-methyl-3-oxo-nonanoyl-ACP <-> NADP + 8-methyl-3-hydroxy-nonanoyl-ACP | cytosol | 1.1.1.100 | QNRV01000001_1_66 or QNRV01000004_1_19 | -
10-methyl-3-oxo-undecanoyl-ACP:NADP+ oxidoreductase | H+ + NADPH + 10-methyl-3-oxo-undecanoyl-ACP <-> NADP + 10-methyl-3-hydroxy-undecanoyl-ACP | cytosol | 1.1.1.100 | QNRV01000001_1_66 or QNRV01000004_1_19 | -
12-methyl-3-oxo-tridecanoyl-ACP:NADP+ oxidoreductase | H+ + NADPH + 12-methyl-3-oxo-tridecanoyl-ACP <-> NADP + 12-methyl-3-hydroxy-tridecanoyl-ACP | cytosol | 1.1.1.100 | QNRV01000001_1_66 or QNRV01000004_1_19 | -
14-methyl-3-oxo-pentadecanoyl-ACP:NADP+ oxidoreductase | H+ + NADPH + 14-methyl-3-oxo-pentadecanoyl-ACP <-> NADP + 14-methyl-3-hydroxy-pentadecanoyl-ACP | cytosol | 1.1.1.100 | QNRV01000001_1_66 or QNRV01000004_1_19 | -
3-Hydroxyoctodecanoyl-ACP:NADP+ oxidoreductase | H+ + NADPH + 3-Oxooctodecanoyl-ACP <-> NADP + 3-Hydroxyoctodecanoyl-ACP | cytosol | 1.1.1.100 | QNRV01000001_1_66 or QNRV01000004_1_19 | -
acyl-[acyl-carrier-protein]:NAD+ oxidoreductase | H+ + NADH + trans-2,3-Dehydroacyl-[acyl-carrier protein] -> NAD + Acyl-[acyl-carrier protein] | cytosol | 1.3.1.9 | QNRV01000019_1_58 | -
(3R)-3-Hydroxypalmitoyl-[acyl-carrier protein] hydro-lyase | R-3-hydroxypalmitoyl-acyl-carrierprotein- <-> H2O + 2-Hexadecenoyl-[acyl-carrier protein] | cytosol | 4.2.1.59 | - | -
rxn07579 | H+ + NADH + (2E)-Octadecenoyl-[acp] -> NAD + Stearoyl-[acyl-carrier protein] | cytosol | 1.3.1.9 | QNRV01000019_1_58 | -
3-oxoacyl-[acyl-carrier-protein] synthase (n-C12:1) | H+ + Malonyl-acyl-carrierprotein- + cis-dec-3-enoyl-[acyl-carrier protein] -> CO2 + ACP + 3-oxo-cis-dodec-5-enoyl-[acyl-carrier protein] | cytosol | 2.3.1.179, 2.3.1.41 | QNRV01000001_1_65 or QNRV01000004_1_17 | -
3-oxoacyl-[acyl-carrier-protein] reductase (n-C12:1) | H+ + NADPH + 3-oxo-cis-dodec-5-enoyl-[acyl-carrier protein] <-> NADP + (R)-3-hydroxy-cis-dodec-5-enoyl-[acyl-carrier protein] | cytosol | 1.1.1.100 | QNRV01000001_1_66 or QNRV01000004_1_19 | -
3-hydroxyacyl-[acyl-carrier-protein] dehydratase (n-C12:1) | (R)-3-hydroxy-cis-dodec-5-enoyl-[acyl-carrier protein] -> H2O + trans-3-cis-5-dodecenoyl-[acyl-carrier protein] | cytosol | 4.2.1.59 | - | -
enoyl-[acyl-carrier-protein] reductase (NADH) (n-C12:1) | H+ + NADH + trans-3-cis-5-dodecenoyl-[acyl-carrier protein] <-> NAD + cis-dodec-5-enoyl-[acyl-carrier protein] | cytosol | 1.3.1.9 | QNRV01000019_1_58 | -
3-oxoacyl-[acyl-carrier-protein] synthase (n-C14:1) | H+ + Malonyl-acyl-carrierprotein- + cis-dodec-5-enoyl-[acyl-carrier protein] -> CO2 + ACP + 3-oxo-cis-myristol-7-eoyl-[acyl-carrier protein] | cytosol | 2.3.1.179, 2.3.1.41 | QNRV01000001_1_65 or QNRV01000004_1_17 | -
3-oxoacyl-[acyl-carrier-protein] reductase (n-C14:1) | H+ + NADPH + 3-oxo-cis-myristol-7-eoyl-[acyl-carrier protein] <-> NADP + (R)-3-hydroxy-cis-myristol-7-eoyl-[acyl-carrier protein] | cytosol | 1.1.1.100 | QNRV01000001_1_66 or QNRV01000004_1_19 | -
3-hydroxyacyl-[acyl-carrier-protein] dehydratase (n-C14:1) | (R)-3-hydroxy-cis-myristol-7-eoyl-[acyl-carrier protein] -> H2O + trans-3-cis-7-myristoleoyl-[acyl-carrier protein] | cytosol | 4.2.1.59 | - | -
enoyl-[acyl-carrier-protein] reductase (NADH) (n-C14:1) | H+ + NADH + trans-3-cis-7-myristoleoyl-[acyl-carrier protein] <-> NAD + Tetradecenoyl-ACP | cytosol | 1.3.1.9 | QNRV01000019_1_58 | -
3-oxoacyl-[acyl-carrier-protein] synthase (n-C16:1) | H+ + Malonyl-acyl-carrierprotein- + Tetradecenoyl-ACP -> CO2 + ACP + 3-oxo-cis-palm-9-eoyl-[acyl-carrier protein] | cytosol | 2.3.1.179, 2.3.1.41 | QNRV01000001_1_65 or QNRV01000004_1_17 | -
3-oxoacyl-[acyl-carrier-protein] reductase (n-C16:1) | H+ + NADPH + 3-oxo-cis-palm-9-eoyl-[acyl-carrier protein] <-> NADP + (R)-3-hydroxy-cis-palm-9-eoyl-[acyl-carrier protein] | cytosol | 1.1.1.100 | QNRV01000001_1_66 or QNRV01000004_1_19 | -
3-hydroxyacyl-[acyl-carrier-protein] dehydratase (n-C16:1) | (R)-3-hydroxy-cis-palm-9-eoyl-[acyl-carrier protein] -> H2O + trans-3-cis-9-palmitoleoyl-[acyl-carrier protein] | cytosol | 4.2.1.59 | - | -
enoyl-[acyl-carrier-protein] reductase (NADH) (n-C16:1) | H+ + NADH + trans-3-cis-9-palmitoleoyl-[acyl-carrier protein] <-> NAD + Hexadecenoyl-ACP | cytosol | 1.3.1.9 | QNRV01000019_1_58 | -
3-oxoacyl-[acyl-carrier-protein] synthase (n-C18:1) | H+ + Malonyl-acyl-carrierprotein- + Hexadecenoyl-ACP -> CO2 + ACP + 3-oxo-cis-vacc-11-enoyl-[acyl-carrier protein] | cytosol | 2.3.1.179, 2.3.1.41 | QNRV01000001_1_65 or QNRV01000004_1_17 | -
3-oxoacyl-[acyl-carrier-protein] reductase (n-C18:1) | H+ + NADPH + 3-oxo-cis-vacc-11-enoyl-[acyl-carrier protein] <-> NADP + (R)-3-hydroxy-cis-vacc-11-enoyl-[acyl-carrier protein] | cytosol | 1.1.1.100 | QNRV01000001_1_66 or QNRV01000004_1_19 | -
3-hydroxyacyl-[acyl-carrier-protein] dehydratase (n-C18:1) | (R)-3-hydroxy-cis-vacc-11-enoyl-[acyl-carrier protein] -> H2O + trans-3-cis-11-vacceoyl-[acyl-carrier protein] | cytosol | 4.2.1.59 | - | -
enoyl-[acyl-carrier-protein] reductase (NADH) (n-C18:1) | H+ + NADH + trans-3-cis-11-vacceoyl-[acyl-carrier protein] <-> NAD + Octadecenoyl-ACP | cytosol | 1.3.1.9 | QNRV01000019_1_58 | -
b-ketoacyl synthetase (Iso-C14:0) | 12 H+ + 8 NADPH + 4 Malonyl-acyl-carrierprotein- + Iso-C6:0 ACP -> 4 H2O + 8 NADP + 4 CO2 + 4 ACP + Iso-C14:0 ACP | cytosol | 2.3.1.179, 2.3.1.41 | QNRV01000001_1_65 or QNRV01000004_1_17 | -
b-ketoacyl synthetase (Iso-C15:0) | 12 H+ + 8 NADPH + 4 Malonyl-acyl-carrierprotein- + Iso-C7:0 ACP -> 4 H2O + 8 NADP + 4 CO2 + 4 ACP + iso-C15:0 ACP | cytosol | 2.3.1.179, 2.3.1.41 | QNRV01000001_1_65 or QNRV01000004_1_17 | -
b-ketoacyl synthetase (C15:0) | 15 H+ + 10 NADPH + 5 Malonyl-acyl-carrierprotein- + Fatty Acid (n-C5:0 ACP) -> 5 H2O + 10 NADP + 5 CO2 + 5 ACP + pentadecanoyl-ACP (n-C15:0ACP) | cytosol | 2.3.1.179, 2.3.1.41 | QNRV01000001_1_65 or QNRV01000004_1_17 | -
b-ketoacyl synthetase (Iso-C16:0) | 15 H+ + 10 NADPH + 5 Malonyl-acyl-carrierprotein- + Iso-C6:0 ACP -> 5 H2O + 10 NADP + 5 CO2 + 5 ACP + Iso-C16:0 ACP | cytosol | 2.3.1.179, 2.3.1.41 | QNRV01000001_1_65 or QNRV01000004_1_17 | -
b-ketoacyl synthetase (C17:0) | 18 H+ + 12 NADPH + 6 Malonyl-acyl-carrierprotein- + Fatty Acid (n-C5:0 ACP) -> 6 H2O + 12 NADP + 6 CO2 + 6 ACP + heptadecanoyl-ACP (n-C17:0ACP) | cytosol | 2.3.1.179, 2.3.1.41 | QNRV01000001_1_65 or QNRV01000004_1_17 | -

Genes: QNRV01000002_1_2, QNRV01000006_1_3, QNRV01000006_1_4, QNRV01000015_1_13, QNRV01000019_1_58, QNRV01000027_1_21, QNRV01000027_1_22, QNRV01000045_1_9, QNRV01000001_1_66, QNRV01000004_1_19, QNRV01000001_1_65, QNRV01000004_1_17, QNRV01000004_1_21